1496.3073.PATRIC.KEGGprot.bhi (csbl/cdifficile_diet_interactions), a genome-scale metabolic model of an organism or community that the file does not name: subsystems with one or two reactions
The model file names no subsystems; reactions are grouped by the subsystem or pathway that their identifiers have in BiGG, VMH, KEGG or MetaCyc, so a group may be only a fragment of its pathway.
The model names genes by KEGG entries, such as cdf:CD630_07270. These are probably homologs, not this organism's own genes.

1. 5-Methyltetrahydrofolate:Corrinoid Co-Methyltransferase, EC 2.1.1.-, 2.1.1.258, 2.3.1.169
   Corrinoid + 5-Methyltetrahydrofolate + H+ <=> Methylcorrinoid + Tetrahydrofolate  (cytosol)
   Genes: cdf:CD630_07270
2. Succinyl-Coa:Malate Coa-Transferase, EC 2.8.3.-, 2.8.3.22
   L-Malate + Succinyl-CoA <=> Malyl-CoA + Succinate  (cytosol)
   Genes: cau:Caur_0178
Subsystem: Carbon fixation pathways in prokaryotes

1. R06113, EC 3.2.1.122, 3.2.1.93
   H2O + Trehalose 6-phosphate <=> beta-D-Glucose + beta-D-Glucose 6-phosphate  (cytosol)
   Genes: cdf:CD630_08640 or elp:P12B_c3817 or cdf:CD630_25090 or cdf:CD630_30910 or cdf:CD630_30600
Subsystem: trehalose degradation I (low osmolarity)

1. Acetyl-Coa C-Acyltransferase, Putative / 3-Ketoacyl-Coa Thiolase, Putative, EC 2.3.1.16, 2.3.1.9
   Acetyl-CoA + Butyryl-CoA <=> 3-Oxohexanoyl-CoA + CoA  (cytosol)
   Genes: cdf:CD630_26760 or cdf:CD630_10590 or cdf:CD630_29700
2. Palmitoyl-Coa Deacylase, EC 3.1.2.2, 3.1.2.22
   H2O + Palmitoyl-CoA => CoA + H+ + Palmitate  (cytosol)
   Genes: rst:ATY39_10555 or hhy:Halhy_3688
Subsystem: Fatty acid elongation

1. S-Methyl-5'-Thioadenosine Amidohydrolase, EC 3.5.4.31
   5-Methylthioadenosine + H2O + H+ <=> 5'-Deoxy-5'-methylthioinosine + NH3  (cytosol)
   Genes: abao:BEQ56_08585 or cdf:CD630_20890 or barc:AOA65_0527 or cdf:CD630_20820 or cdf:CD630_27050
Subsystem: S-methyl-5'-thioadenosine degradation III

1. GDPmannose:dolichyl-phosphate O-beta-D-mannosyltransferase, EC 2.4.1.83
   Dolichyl phosphate + H+ + GDP-mannose <=> Dolichyl phosphate D-mannose + GDP  (cytosol)
   Genes: clg:Calag_0379 or hals:D7D81_14135
Subsystem: N-Glycan biosynthesis

1. N-(6-Aminohexanoyl)-6-aminohexanoate amidohydrolase, EC 3.5.1.46
   N-(6-Aminohexanoyl)-6-aminohexanoate + H2O <=> 2 Epsilcapramine  (cytosol)
   Genes: arr:ARUE_c40930
Subsystem: nylon-6 oligomer degradation

1. ATP:molybdopterin adenylyltransferase, EC 2.7.7.75
   Molybdopterin + ATP <=> 5'-O-{[({[(5aR,8R,9aR)-2-amino-4-oxo-6-sulfanyl-7-sulfido-3,5,5a,8,9a,10-hexahydro-4H-pyrano[3,2-g]pteridin-8-yl]methoxy}phosphinato)oxy]phosphinato}adenosine + PPi  (cytosol)
   Genes: psub:Pelsub_P1356 or pdc:CDIF630_01900
2. Adenylyl-Molybdopterin:Molybdate Molybdate Transferase (Amp-Forming), EC 2.10.1.1
   Molybdate + 5'-O-{[({[(5aR,8R,9aR)-2-amino-4-oxo-6-sulfanyl-7-sulfido-3,5,5a,8,9a,10-hexahydro-4H-pyrano[3,2-g]pteridin-8-yl]methoxy}phosphinato)oxy]phosphinato}adenosine + H+ <=> Mo-molybdopterin + H2O + AMP  (cytosol)
   Genes: iva:Isova_2221 or aai:AARI_04680 or lxl:KDY119_02433 or vsh:BSZ05_14525 or dde:Dde_3228 or cdf:CD630_10810
Subsystem: molybdenum cofactor biosynthesis

1. Pyruvate Dehydrogenase, EC 1.2.1.-, 1.2.1.M10, 1.2.4.1
   NAD + CoA + Pyruvate <=> NADH + CO2 + Acetyl-CoA  (cytosol)
   Genes: cdf:CD630_07230 or lhf:JCM16775_0837 or cdf:CD630_00390 or cdf:CD630_00380 or lgo:JCM16774_1759
Subsystem: pyruvate fermentation to acetate and lactate I

1. 2-Oxoglutarate dehydrogenase complex, EC 1.2.1.M9, 1.2.4.2, 1.8.1.4
   NAD + CoA + 2-Oxoglutarate <=> NADH + CO2 + Succinyl-CoA  (cytosol)
   Genes: cdf:CD630_07230 or cdf:CD630_00390
Subsystem: superpathway of cytosolic glycolysis (plants), pyruvate dehydrogenase and TCA cycle

1. Phosphoenolpyruvate:glycerone phosphotransferase, EC 2.7.1.121
   Glycerone + Phosphoenolpyruvate => Pyruvate + Glycerone-phosphate  (cytosol)
   Genes: aua:M673_19535 or alf:CFBP5473_16445 or plap:EAO79_14435
Subsystem: glycerol degradation V

1. Lycopene Beta-Cyclase, EC 5.5.1.19
   Lycopene => gamma-Carotene  (cytosol)
   Genes: ava:Ava_4521
Subsystem: Carotenoid biosynthesis

1. Atp:3'-Dephospho-Coa 5-Triphosphoribosyltransferase, EC 2.4.2.52, 2.7.8.25
   ATP + Dephospho-CoA <=> 2'-(5''-triphosphoribosyl)-3'-dephospho-CoA + Adenine  (cytosol)
   Genes: auh:AWM75_07060
Subsystem: citrate lyase activation

1. D-Alanine:(R)-Lactate Ligase (Adp-Forming), EC 6.1.2.1
   ATP + D-Alanine + D-Lactate <=> (2R)-2-(D-Alanyloxy)propanoic acid + ADP + Phosphate  (cytosol)
   Genes: efa:EF2294
Subsystem: vancomycin resistance I

1. (2-Aminoethyl)phosphonate:pyruvate aminotransferase, EC 2.6.1.37
   Ciliatine + Pyruvate <=> Phosphonoacetaldehyde + L-Alanine  (cytosol)
   Genes: cdf:CD630_07400
2. 2-Phosphonoacetaldehyde phosphonohydrolase, EC 3.11.1.1
   Phosphonoacetaldehyde + H2O => Phosphate + H+ + Acetaldehyde  (cytosol)
   Genes: cdf:CD630_28490
Subsystem: Phosphonate and phosphinate metabolism

1. FMNH2:NAD+ oxidoreductase, EC 1.5.1.-, 1.5.1.29, 1.5.1.39
   FMNH2 + NAD <=> NADH + FMN + H+  (cytosol)
   Genes: bay:RBAM_004110 or fpa:FPR_06350
2. FMN reductase, EC 1.5.1.-, 1.5.1.29, 1.5.1.38
   NADPH + FMN + H+ <=> NADP + FMNH2  (cytosol)
   Genes: bay:RBAM_004110 or bmur:ABE28_013650 or fpa:FPR_06350
Subsystem: Butirosin and neomycin biosynthesis

1. Carbonic acid hydro-lyase, EC 4.2.1.1
   H+ + H2CO3 <=> H2O + CO2  (cytosol)
   Genes: cdf:CD630_22130 or aza:AZKH_0511
Subsystem: cyanate degradation

1. Succinyl-CoA:citramalate CoA-transferase, EC 2.8.3.7
   S-Citramalate + Succinyl-CoA <=> L-Citramalyl-CoA + Succinate  (cytosol)
   Genes: cau:Caur_0178
Subsystem: C5-Branched dibasic acid metabolism

1. Trichloroethanol:NAD+ oxidoreductase, EC 1.1.1.1
   Chloral hydrate + NADH + H+ <=> Trichloroethanol + H2O + NAD  (cytosol)
   Genes: phy:AJ81_06075 or toc:Toce_0214
Subsystem: Metabolism of xenobiotics by cytochrome P450

1. Alcohol:Nad+ Oxidoreductase, EC 1.1.1.1
   (2-Naphthyl)methanol + NAD <=> 2-Naphthaldehyde + NADH + H+  (cytosol)
   Genes: phy:AJ81_06075 or pdc:CDIF630_03250 or cdf:CD630_03340 or toc:Toce_0214 or pdc:CDIF630_03291
2. 1-Hydroxymethylnaphthalene:Nad+ Oxidoreductase, EC 1.1.1.1
   1-Naphthalenemethanol + NAD <=> 1-Naphthaldehyde + NADH + H+  (cytosol)
   Genes: phy:AJ81_06075 or pdc:CDIF630_03250 or cdf:CD630_03340 or toc:Toce_0214 or pdc:CDIF630_03291
Subsystem: Naphthalene degradation

1. Retinol Dehydrogenase, EC 1.1.1.1, 1.1.1.105
   Retinol + NAD <=> Retinal + NADH + H+  (cytosol)
   Genes: phy:AJ81_06075 or toc:Toce_0214
Subsystem: Retinol metabolism

1. Isochorismate pyruvate-hydrolase, EC 3.3.2.1
   Isochorismate + H2O <=> 2,3-Dihydroxy-2,3-dihydrobenzoate + Pyruvate  (cytosol)
   Genes: thp:BG95_01290
Subsystem: Biosynthesis of siderophore group nonribosomal peptides

1. Dtdp-L-Mycarose:Demethyllactenocin 4'-O-Alpha-Mycarosyltransferase, EC 2.4.1.-
   dTDP-L-mycarose + Demethyllactenocin <=> Demethylmacrocin + dTDP  (cytosol)
   Genes: ag:AAD41824
Subsystem: Biosynthesis of 12-, 14- and 16-membered macrolides

1. N-cyclohexylformamide hydro-lyase, EC 4.2.1.103
   N-Cyclohexylformamide + H+ <=> Cyclohexyl isocyanide + H2O  (cytosol)
   Genes: atp:ATR_0560 or mey:TM49_15320
2. epsilon-Caprolactone lactonohydrolase, EC 3.1.1.-, 3.1.1.17
   2-Oxepanone + H2O => 6-Hydroxyhexanoate + H+  (cytosol)
   Genes: lmoi:VV02_16325 or kphy:AOZ06_24390
Subsystem: Caprolactam degradation

1. 2-Hydroxy-5-methyl-cis,cis-muconic-semialdehyde formylhydrolase, EC 3.7.1.9
   2-Hydroxy-5-methyl-cis,cis-muconic semialdehyde + H2O => 2-Hydroxy-cis-hex-2,4-dienoate + Formate + H+  (cytosol)
   Genes: pnp:IJ22_48610
Subsystem: Xylene degradation

1. D-Chiro-Inositol:Nad+ Oxidoreductase, EC 1.1.1.18, 1.1.1.369
   (+)-chiro-inositol + NAD <=> (2R,3R,4S,5S,6R)-2,3,4,5,6-pentahydroxycyclohexanone + NADH + H+  (cytosol)
   Genes: phy:AJ81_08215 or str:Sterm_4008
2. scyllo-inositol:NADP+ oxidoreductase, EC 1.1.1.-, 1.1.1.371
   scyllo-Inositol + NADP <=> NADPH + H+ + 2-Inosose  (cytosol)
   Genes: cdf:CD630_28550
Subsystem: Inositol phosphate metabolism

1. D-Arabinose-5-Phosphate Aldose-Ketose-Isomerase, EC 5.3.1.13
   D-Ribulose5-phosphate <=> D-Arabinose5-phosphate  (cytosol)
   Genes: ncb:C0V82_16690 or pdc:CDIF630_03312 or pdc:CDIF630_03951
Subsystem: superpathway of (Kdo)2-lipid A biosynthesis

1. rxn04482
   (S)-4-Hydroxymandelate + FMN <=> 4-Hydroxybenzoylformate + FMNH2  (cytosol)
   Genes: pdc:CDIF630_02628 or pdc:CDIF630_01416
Subsystem: Biosynthesis of vancomycin group antibiotics

1. 1-deoxy-1-imino-D-erythrose 4-phosphate synthase, EC 2.2.1.1
   Aminofructose 6-phosphate + ribose-5-phosphate <=> Iminoerythrose 4-phosphate + Sedoheptulose7-phosphate  (cytosol)
   Genes: cdf:CD630_34590 or cdf:CD630_34600 or cdf:CD630_23210 or apv:Apar_0129 or rfa:A3L23_04943 or cdf:CD630_23220
Subsystem: Biosynthesis of ansamycins

1. Transketolase, Putative, EC 2.2.1.1
   D-fructose-6-phosphate + Glyceraldehyde3-phosphate <=> D-Xylulose5-phosphate + D-Erythrose4-phosphate  (cytosol)
   Genes: cdf:CD630_34590 or cdf:CD630_34600 or cdf:CD630_23210 or apv:Apar_0129 or rfa:A3L23_04943 or cdf:CD630_23220
2. Sedoheptulose 1,7-Bisphosphate D-Glyceraldehyde-3-Phosphate-Lyase, EC 4.1.2.-, 4.1.2.13
   Glycerone-phosphate + D-Erythrose4-phosphate <=> Sedoheptulose 1,7-bisphosphate  (cytosol)
   Genes: cdc:CD196_2932 or cdc:CD196_0388
Subsystem: Carbon fixation in photosynthetic organisms

1. Udp-N-Acetyl-D-Glucosamine:Undecaprenyl-Phosphate N-Acetyl-D-Glucosamine Phosphotransferase, EC 2.7.8.33
   UDP-N-acetylglucosamine + Undecaprenylphosphate <=> Undecaprenyl diphospho N-acetyl-glucosamine + UMP  (cytosol)
   Genes: pdc:CDIF630_01367
Subsystem: enterobacterial common antigen biosynthesis

1. Glutathione: 15-HPETE oxidoreductase, EC 1.11.1.9
   15(S)-HPETE + 2 GSH => 15(S)-HETE + H2O + Oxidized glutathione  (cytosol)
   Genes: hyh:D3Y59_01250
2. Glutathione: 5-HPETE oxidoreductase, EC 1.11.1.9
   5(S)-HPETE + 2 GSH => 5-HETE + H2O + Oxidized glutathione  (cytosol)
   Genes: hyh:D3Y59_01250
Subsystem: Arachidonic acid metabolism

1. R07385, EC 3.1.4.4
   Plasmenylethanolamine + H2O <=> 2-Acyl-1-(1-alkenyl)-sn-glycero-3-phosphate + H+ + Aminoethanol  (cytosol)
   Genes: dex:HWD60_04795
Subsystem: Ether lipid metabolism

1. Sulfatide sulfohydrolase, EC 3.1.6.1, 3.1.6.8
   Sulfatide + H2O <=> Sulfate + H+ + Cerebroside  (cytosol)
   Genes: vir:X953_15095 or meku:HUW50_24170
2. Acylneuraminyl hydrolase, EC 3.2.1.18
   Cerebroside + 5-acetamido-3,5-dideoxy-D-glycero-beta-D-galacto-non-2-ulopyranosonate <=> GM4 + H2O  (cytosol)
   Genes: tpyo:X956_00875
Subsystem: Sphingolipid metabolism

1. Androsta-1,4-Diene-3,17-Dione,Nadh:Oxygen Oxidoreductase (9Alpha-Hydroxylating), EC 1.14.13.142
   1,4-Androstadiene-3,17-dione + NADH + O2 + H+ => 9alpha-Hydroxyandrosta-1,4-diene-3,17-dione + H2O + NAD  (cytosol)
   Genes: gmr:GmarT_59890
Subsystem: Steroid degradation

1. Glu-Trna(Gln):L-Glutamine Amido-Ligase(Adp-Forming), EC 6.3.5.7
   Glu-tRNA(Gln) + H2O + ATP + L-Glutamine <=> Gln-tRNA(Gln) + ADP + Phosphate + L-Glutamate + H+  (cytosol)
   Genes: meth:MBMB1_0186
Subsystem: Aminoacyl-tRNA biosynthesis

1. 3-Hydroxy-3-(4-Methylpent-3-En-1-Yl)Glutaryl-Coa Acetate-Lyase (7-Methyl-3-Oxooct-6-Enoyl-Coa-Forming), EC 4.1.3.26, 4.1.3.4
   3-Hydroxy-3-(4-methylpent-3-en-1-yl)glutaryl-CoA <=> 7-Methyl-3-oxo-6-octenoyl-CoA + Acetate  (cytosol)
   Genes: cdc:CD196_0747
Subsystem: Geraniol degradation

1. Estrone 3-sulfate sulfohydrolase, EC 3.1.6.1, 3.1.6.2
   Estrone 3-sulfate + H2O => Estrone + Sulfate + H+  (cytosol)
   Genes: vir:X953_15095 or meku:HUW50_24170
Subsystem: Steroid hormone biosynthesis

1. (S)-3-Hydroxybutanoyl-CoA:NADP+ oxidoreductase, EC 1.1.1.157, 1.1.1.36
   3-Hydroxybutanoyl-CoA + NADP <=> NADPH + H+ + Acetoacetyl-CoA  (cytosol)
   Genes: cdf:CD630_10580
Subsystem: acetyl-CoA fermentation to butanoate II

1. (E)-cinnamoyl-CoA:(R)-phenyllactate CoA-transferase, EC 2.8.3.17
   (E)-Cinnamoyl-CoA + PLCT <=> (R)-Phenyllactyl-CoA + H+ + (E)-Cinnamate  (cytosol)
   Genes: cby:CLM_3725 or piv:NCTC13079_00074
Subsystem: Tropane, piperidine and pyridine alkaloid biosynthesis

1. NITROGENASE-RXN, EC 1.18.6.1
   8 Reduced-ferredoxins + 16 H2O + 16 ATP + N2 <=> 8 Oxidized-ferredoxins + 16 ADP + 16 Phosphate + 2 NH3 + 6 H+ + H2  (cytosol)
Subsystem: nitrogen fixation I (ferredoxin)

1. (-)-Beta-Phellandrene Synthase, EC 4.2.3.52
   Geranyldiphosphate => (-)-beta-Phellandrene + PPi + H+  (cytosol)
Subsystem: oleoresin monoterpene volatiles biosynthesis

1. Coupling Factors (F0, F1 And Cf1), EC 3.6.3.14, 7.1.2.2
   H2O [extracellular] + 3 H+ [extracellular] + ATP [cytosol] <=> ADP [cytosol] + Phosphate [cytosol] + 4 H+ [cytosol]
Subsystem: ATP biosynthesis

1. L-Aspartate-4-Semialdehyde Hydro-Lyase (Adding Pyruvate And Cyclizing), EC 4.2.1.52
   Pyruvate + L-Aspartate4-semialdehyde => Dihydrodipicolinate + 2 H2O + H+  (cytosol)
Subsystem: L-lysine biosynthesis I

1. rxn41427_c, EC 2.8.1.m
   3 H+ + H2S + L-Aspartate4-semialdehyde + 2 Reduced-ferredoxins <=> H2O + Homocysteine + 2 Oxidized-ferredoxins  (cytosol)
Subsystem: L-methionine biosynthesis IV (archaea)

1. RXN-9458.ce
   2 Fe2+ [extracellular] <=> 2 Fe2+ [cytosol]
Subsystem: iron reduction and absorption

1. phosphomevalonate decarboxylase
   5-phosphomevalonate + H+ => H2O + CO2 + Isopentenyl phosphate  (cytosol)
Subsystem: mevalonate pathway II (archaea)

1. Udp-N-Acetyl-D-Mannosamine:N-Acetyl-Beta-D-Glucosaminyldiphosphoundecaprenol Beta-1,4-N-Acetylmannosaminyltransferase, EC 2.4.1.187
   Undecaprenyl diphospho N-acetyl-glucosamine + UDP-N-acetyl-D-mannosamine <=> N-Acetyl-beta-D-mannosaminyl-1,4-N-acetyl-D- glucosaminyldiphosphoundecaprenol + UDP  (cytosol)
Subsystem: poly(ribitol phosphate) wall teichoic acid biosynthesis I (B. subtilis)

1. Histidase, EC 4.3.1.3
   L-Histidine => NH3 + Urocanate  (cytosol)
Subsystem: L-histidine degradation I

1. benzene-1,4-diol synthase, EC 3.5.4.-
   H2O + H+ + p-Aminophenol <=> NH3 + Quinol  (cytosol)
Subsystem: 4-aminophenol degradation

1. nitrate transport in via nitrite antiport
   Nitrite [extracellular] + Nitrate [extracellular] <=> Nitrite [cytosol] + Nitrate [cytosol]
Subsystem: nitrate reduction I (denitrification)

1. L-aspartate transport via diffusion (extracellular to periplasm)
   L-Aspartate [extracellular] <=> L-Aspartate [cytosol]
Subsystem: C4 photosynthetic carbon assimilation cycle, NAD-ME type